Glycolysis / Gluconeogenesis;Carbon fixation in an organism or community that the file does not name
Subsystem of iRC1080_updated (Total-RD/BioModTool), a genome-scale metabolic model of an organism or community that the file does not name. It holds 8 reactions and 4 genes.

1. phosphoglycerate kinase, flagellar (PGKf), EC 2.7.2.3
   3-Phospho-D-glyceroyl phosphate + ADP <=> 3-Phospho-D-glycerate + ATP  (flagellum)

2. phosphoglycerate kinase, chloroplast (PGKh), EC 2.7.2.3
   3-Phospho-D-glyceroyl phosphate + ADP <=> 3-Phospho-D-glycerate + ATP  (chloroplast)
   Genes: CRv4_Au5.s22.g9800.t1

3. phosphoglycerate kinase (PGK), EC 2.7.2.3
   3-Phospho-D-glycerate + ATP <=> 3-Phospho-D-glyceroyl phosphate + ADP  (cytosol)

4. phosphoglycerate kinase, mitochondrial (PGKm), EC 2.7.2.3
   3-Phospho-D-glyceroyl phosphate + ADP <=> 3-Phospho-D-glycerate + ATP  (mitochondria)

5. pyruvate kinase (PYK), EC 2.7.1.40
   ADP + H+ + Phosphoenolpyruvate => ATP + Pyruvate  (cytosol)
   Genes: CRv4_Au5.s12.g3734.t1 or CRv4_Au5.s2.g9759.t1

6. pyruvate kinase, flagellar (PYKf), EC 2.7.1.40
   ADP + H+ + Phosphoenolpyruvate => ATP + Pyruvate  (flagellum)
   Genes: CRv4_Au5.s12.g3734.t1 or CRv4_Au5.s2.g9759.t1

7. pyruvate kinase, mitochondrial (PYKm), EC 2.7.1.40
   ADP + H+ + Phosphoenolpyruvate => ATP + Pyruvate  (mitochondria)
   Genes: CRv4_Au5.s12.g3734.t1 or CRv4_Au5.s2.g9759.t1

8. triosephosphate isomerase (TPIh), EC 5.3.1.1
   Dihydroxyacetone phosphate <=> D-glyceraldehyde 3-phosphate  (chloroplast)
   Genes: CRv4_Au5.s1.g1557.t1